AGORA2 Helicobacter pylori Hp A 11: Propanoate metabolism
Organism: Helicobacter pylori Hp A 11
5 reactions and 7 genes.
Reactions are grouped by the subsystem they have in other AGORA2 strains.

- ATP + CoA + Propionate → ADP + phosphate + Propanoyl-CoA in the cytoplasm. Acetate Coenzyme A Ligase (ADP-Forming) (EC 6.2.1.13), encoded by (HPHPA11_RS05670 or WP_003014715.1) and unknown gene.
- (S)-methylmalonyl-CoA(5-) + Pyruvate ⇌ Oxaloacetate + Propanoyl-CoA in the cytoplasm. S 2 Methyl 3 oxopropanoyl CoA pyruvate carboxyltransferase, encoded by WP_003014790.1 or HPHPA11_RS05860.
- Malonyl-CoA + Pyruvate ⇌ Acetyl-CoA + Oxaloacetate in the cytoplasm. Malonyl CoA pyruvate carboxytransferase, encoded by WP_003014790.1 or HPHPA11_RS05860.
- H2O + (S)-methylmalonyl-CoA(5-) ⇌ Methylmalonate + CoA + H+ in the cytoplasm. (S)-Methylmalonyl-CoA hydrolase, encoded by HPHPA11_RS06235.
- CoA + 3-oxopropanoate + NADP+ ⇌ H+ + Malonyl-CoA + NADPH in the cytoplasm. 3-Oxopropanoate:NADP+ oxidoreductase (decarboxylating, CoA-acetylating), encoded by WP_003016889.1 or HPHPA11_RS09520.